One subsystem of TparvaMuguga (maureencarey/paradigm), a genome-scale metabolic model of an organism or community that the file does not name: 4 reactions and 1 gene.
The model file names no subsystems; reactions are grouped by the subsystem or pathway that their identifiers have in BiGG, VMH, KEGG or MetaCyc, so a group may be only a fragment of its pathway.

- H+ + Trans-Hex-2-enoyl-CoA + NADPH => Hexanoyl-CoA (n-C6:0CoA) + NADP+ in the cytoplasm. Trans-2-enoyl-CoA reductase (NADPH) (C6:0) (EC 1.3.1.8), encoded by TP03_0656-t26_1-p1. MetaNetX MNXR95370.
- Trans-Dec-2-enoyl-CoA + H+ + NADPH => Decanoyl-CoA (n-C10:0CoA) + NADP+ in the cytoplasm. Trans-2-enoyl-CoA reductase (NADPH) (C10:0) (EC 1.3.1.8), encoded by TP03_0656-t26_1-p1. MetaNetX MNXR95372.
- Trans-Dodec-2-enoyl-CoA + H+ + NADPH => Dodecanoyl-CoA (n-C12:0CoA) + NADP+ in the cytoplasm. Trans-2-enoyl-CoA reductase (NADPH) (C12:0) (EC 1.3.1.38, 1.3.1.8), encoded by TP03_0656-t26_1-p1. Rhea 44967, 44964; KEGG R03856; MetaNetX MNXR95373.
- H+ + Trans-Hexadec-2-enoyl-CoA + NADPH => NADP+ + Palmitoyl-CoA (n-C16:0CoA) in the cytoplasm. Trans-2-enoyl-CoA reductase (NADPH) (C16:0) (EC 1.3.1.38, 1.3.1.8), encoded by TP03_0656-t26_1-p1. Rhea 36145, 36146; KEGG R01278; MetaNetX MNXR95375.

Subsystem: Fatty acid oxidation